One subsystem of 1174_or_mb1_mdr_rdr_dp_mb2_lib_bz_fix (JorgeAEP/JorgeEspejel_MasterThesis), a genome-scale metabolic model of an organism or community that the file does not name: 6 reactions and 10 genes.
The model file names no subsystems; reactions are grouped by the subsystem or pathway that their identifiers have in BiGG, VMH, KEGG or MetaCyc, so a group may be only a fragment of its pathway.

reaction | equation | compartment | EC | gene rule | PMID
4 Hydroxyphenylpyruvateoxygen oxidoreductase | 3-(4-Hydroxyphenyl)pyruvate + O2 => CO2 + Homogentisate | cytosol | 1.13.11.27 | CMLODL_04735 | -
Homogentisateoxygen 1 2 oxidoreductase  decyclizing | Homogentisate + O2 => 4 Maleylacetoacetate + H+ | cytosol | 1.13.11.5 | - | -
Maleylacetoacetate isomerase | 4 Maleylacetoacetate => 4 Fumarylacetoacetate | cytosol | 5.2.1.2 | CMLODL_01066 or CMLODL_01421 or CMLODL_02911 or CMLODL_05324 | -
Fumarylacetoacetase | 4 Fumarylacetoacetate + H2O => Acetoacetate + Fumarate + H+ | cytosol | 3.7.1.2 | CMLODL_01775 or CMLODL_05374 | -
2-hydroxyhepta-2,4-diene-1,7-dioate isomerase | 2-Hydroxyhepta-2-4-dienedioate <=> 2-Oxohept-3-ene-1,7-dioate | cytosol | - | CMLODL_00072 or CMLODL_00824 | -
2-oxo-hept-3-ene-1,7-dioate hydratase | 2-Oxohept-3-ene-1,7-dioate + H2O => 2,4-Dihydroxyhept-2-enedioate | cytosol | 4.2.1.- | CMLODL_00076 | -

Genes: CMLODL_04735, CMLODL_01775, CMLODL_05374, CMLODL_00072, CMLODL_00824, CMLODL_01066, CMLODL_01421, CMLODL_02911, CMLODL_05324, CMLODL_00076

Subsystem: Tyrosine metabolism